One subsystem of The Consensus Genome-Scale Metabolic Model of Yeast (rpazuki/Organisms-Of-Interest), a genome-scale metabolic model of an organism or community that the file does not name: 3 reactions and 3 genes.

reaction | equation | compartment | EC | gene rule | PMID
g-glutamyltransferase | glutathione + L-alanine => L-cysteinylglycine + L-gamma-glutamyl-L-alanine | cytoplasm | 2.3.2.2, 3.4.19.13 | YLR299W or YLR299W | -
glutamate decarboxylase | H+ + L-glutamate => CO2 + gamma-aminobutyrate | cytoplasm | 4.1.1.15 | YMR250W | 11031268
glutamate dehydrogenase (NAD) | H2O + L-glutamate + NAD => 2-oxoglutarate + ammonium + H+ + NADH | cytoplasm | 1.4.1.2 | YDL215C | 14554197

Subsystem: Taurine and hypotaurine metabolism